AGORA2 Acinetobacter baumannii OIFC0162: genome-scale metabolic model of Acinetobacter baumannii OIFC0162 (version 2.01)
AGORA2 reconstructs the metabolism of human-associated microbes: drafts from KBase/ModelSEED refined with the DEMETER pipeline (Heinken et al. 2023, PMID 36658342).

The model has 1573 reactions, 1368 metabolites and 819 genes. Metabolites by compartment: cytosol 1076, extracellular space 146, periplasm 146.

Subsystems (reactions, genes):
- Transport, periplasmatic: 311, 0
- Glycerophospholipid metabolism: 182, 24
- Exchange/demand reaction: 161, 107
- Fatty acid synthesis: 131, 28
- Nucleotide interconversion: 56, 31
- Valine, leucine, and isoleucine metabolism: 36, 45
- Cell wall biosynthesis: 34, 20
- Lipopolysaccharide biosynthesis: 30, 12
- Arginine and proline metabolism: 27, 34
- Glycolysis/gluconeogenesis: 25, 36
- Folate metabolism: 24, 20
- Methionine and cysteine metabolism: 22, 26
- Glycine, serine, alanine, and threonine metabolism: 22, 27
- Citric acid cycle: 21, 23
- Ubiquinone and other terpenoid-quinone biosynthesis: 20, 10
- NAD metabolism: 19, 19
- Reactions with no subsystem: 19, 8
- Pyruvate metabolism: 18, 27
- Peptide metabolism: 18, 6
- Phenylalanine metabolism: 18, 26
- Histidine metabolism: 17, 21
- Pentose phosphate pathway: 16, 14
- Biotin metabolism: 15, 7
- Terpenoid backbone biosynthesis: 14, 9
- Glyoxylate and dicarboxylate metabolism: 14, 17
- Purine catabolism: 13, 13
- Vitamin B12 metabolism: 13, 7
- Thiamine metabolism: 13, 14
- Vitamin B2 metabolism: 13, 13
- Butanoate metabolism: 12, 24
- Purine synthesis: 12, 10
- Benzoate degradation: 11, 17
- Tryptophan metabolism: 11, 21
- CoA synthesis: 11, 8
- Lysine metabolism: 10, 15
- Vitamin B6 metabolism: 10, 9
- Glutamate metabolism: 10, 11
- Alanine and aspartate metabolism: 10, 20
- Tyrosine metabolism: 9, 16
- Aminosugar metabolism: 9, 9
- Pyrimidine synthesis: 9, 17
- Heme synthesis: 9, 8
- Propanoate metabolism: 8, 10
- Fatty acid oxidation: 8, 11
- Sulfur metabolism: 8, 11
- Pyrimidine catabolism: 8, 5
- Glutathione metabolism: 7, 11
- Urea cycle: 7, 9
- Drug metabolism: 6, 3
- Beta-alanine metabolism: 5, 10
- Ascorbate and aldarate metabolism: 5, 4
- Unassigned: 5, 4
- Pentose and glucuronate interconversions: 4, 8
- Naphthalene degradation: 4, 2
- Others: 4, 8
- Tetrahydrobiopterin metabolism: 3, 3
- Cholesterol metabolism: 3, 2
- Fructose and mannose metabolism: 3, 4
- Nucleotide salvage pathway: 3, 2
- Inositol phosphate metabolism: 3, 1
- Nitrogen metabolism: 3, 2
- ROS detoxification: 3, 8
- Polycyclic aromatic hydrocarbon degradation: 2, 1
- Nucleotide sugar metabolism: 2, 2
- Galactose metabolism: 2, 3
- tRNA Charging: 2, 2
- Starch and sucrose metabolism: 2, 2
- Carbon fixation pathways in prokaryotes: 1, 6
- Aminobenzoate degradation: 1, 1
- Phosphonate and phosphinate metabolism: 1, 1
- Miscellaneous: 1, 2
- Biosynthesis of siderophore group nonribosomal peptides: 1, 1
- Transport, extracellular: 1, 1
- Aminophosphonate metabolism: 1, 1
- Oxidative phosphorylation: 1, 2